Sulfur cycle - Paenarthrobacter sp. YJN-D
KEGG pathway payn01320
Organism: Paenarthrobacter sp. YJN-D (Prokaryotes > Bacteria > Actinomycetota > Paenarthrobacter)
Derived from the reference map by orthology, which does not show that the pathway is active here.
Only part of this genome's gene assignments is listed here.
Class: Pathway map

Assimilatory sulfate reduction, sulfate => H2S (module M00176, partly present):
1) Sulfate => Adenylyl sulfate. ATP + Sulfate <=> Diphosphate + Adenylyl sulfate (R00529, EC 2.7.7.4). Catalysed by sulfate adenylyltransferase subunit 1: HMI60_15045; sulfate adenylyltransferase subunit 2: cysD (HMI60_15050).
2) Adenylyl sulfate => 3'-Phosphoadenylyl sulfate. Reaction R00509.
3) 3'-Phosphoadenylyl sulfate => Sulfite. Thioredoxin + 3'-Phosphoadenylyl sulfate <=> Thioredoxin disulfide + Sulfite + Adenosine 3',5'-bisphosphate (R02021, EC 1.8.4.8). Catalysed by phosphoadenosine phosphosulfate reductase: HMI60_15055.
4) Sulfite => Hydrogen sulfide. Hydrogen sulfide + 6 Oxidized ferredoxin + 3 H2O <=> Sulfite + 6 Reduced ferredoxin + 6 H+ (R00859, EC 1.8.7.1). Catalysed by sulfite reductase (ferredoxin): HMI60_15060.

Further reactions:
  Hydrogen sulfide => L-Cysteine. O-Acetyl-L-serine + Hydrogen sulfide <=> L-Cysteine + Acetate (R00897, EC 2.5.1.47). Catalysed by cysteine synthase: cysK (HMI60_04510), HMI60_12655.

Modules complete in this genome:
  Cysteine biosynthesis, serine => cysteine (M00021)
